Ubiquinone and other terpenoid-quinone biosynthesis in Fusobacterium nucleatum subsp. nucleatum
Subsystem of 76856.6 (emmamglass/PATHGENN), a genome-scale metabolic model of Fusobacterium nucleatum subsp. nucleatum. It holds 10 reactions and 11 genes.
The model file names no subsystems; reactions are grouped by the subsystem or pathway that their identifiers have in BiGG, VMH, KEGG or MetaCyc, so a group may be only a fragment of its pathway.
Gene identifiers with a prefix, such as fnu:FN1152, appear to be sequence matches in KEGG and can belong to other species.

1. Tyrosine Transaminase, EC 2.6.1.1, 2.6.1.5, 2.6.1.57
   L-Tyrosine + 2-Oxoglutarate <-> p-hydroxyphenylpyruvate + L-Glutamate  (cytosol)
   Genes: fnu:FN1152 or aman:B6F84_11190 or fne:FSDG_00057

2. RXN-2562, EC 2.1.1.95
   delta-Tocopherol + S-Adenosyl-L-methionine -> S-Adenosyl-homocysteine + beta-Tocopherol + H+  (cytosol)
   Genes: rev:HUE57_04210

3. R08774, EC 2.1.1.201
   2-Polyprenyl-6-methoxy-1,4-benzoquinone + S-Adenosyl-L-methionine <-> 2-Polyprenyl-3-methyl-6-methoxy-1,4-benzoquinone + S-Adenosyl-homocysteine + H+  (cytosol)
   Genes: dpt:Deipr_1995 or fnu:FN1543 or cki:Calkr_2324

4. S-Adenosyl-L-Methione:Demethylmenaquinone Methyltransferase, EC 2.1.1.163
   2dmmq7 + S-Adenosyl-L-methionine <-> mql7 + S-Adenosyl-homocysteine + H+  (cytosol)
   Genes: dpt:Deipr_1995 or fnu:FN1543 or cki:Calkr_2324

5. S-adenosyl-L-methione:demethylmenaquinol methyltransferase, EC 2.1.1.163
   Demethylmenaquinol + S-Adenosyl-L-methionine <-> Menaquinol + S-Adenosyl-homocysteine + H+  (cytosol)
   Genes: dpt:Deipr_1995 or fnu:FN1543 or cki:Calkr_2324

6. Nadh:Menaquinone Oxidoreductase, EC 1.6.5.2
   NADH + H+ + mql7 <-> NAD + Menaquinol  (cytosol)
   Genes: dwd:DSCW_49790 or bcz:BCE33L3128 or nba:CUN60_06270

7. S-adenosyl-L-methionine:gamma-tocopherol 5-O-methyltransferase, EC 2.1.1.95
   gamma-Tocopherol + S-Adenosyl-L-methionine -> Vitamin E + S-Adenosyl-homocysteine + H+  (cytosol)
   Genes: rev:HUE57_04210

8. rxn03397_c, EC 2.1.1.201
   2-Octaprenyl-6-methoxy-1,4-benzoquinone + S-Adenosyl-L-methionine -> 2-Octaprenyl-3-methyl-6-methoxy-1,4-benzoquinone + S-Adenosyl-homocysteine + H+  (cytosol)
   Genes: dpt:Deipr_1995 or fnu:FN1543 or cki:Calkr_2324

9. rxn04673, EC 2.5.1.-
   1-4-Dihydroxy-2-naphthoate + Phytyl diphosphate -> Demethylphylloquinone + CO2 + PPi + 2 H+  (cytosol)
   Genes: fnu:FN1542

10. rxn04674, EC 2.1.1.163
   Demethylphylloquinone + S-Adenosyl-L-methionine -> Vitamin K1 + S-Adenosyl-homocysteine + H+  (cytosol)
   Genes: dpt:Deipr_1995 or fnu:FN1543 or cki:Calkr_2324